Path2Models BMID000000142029: Phenylalanine metabolism
Organism: Shewanella baltica (strain OS678)
17 reactions and 295 genes.
The model assigns no subsystems; reactions are grouped by the KEGG pathway of their KEGG reaction, so a group may be only a fragment of its pathway. Arrows are two-way because the pipeline did not curate directions.

reaction | equation | compartment | EC | gene rule | PMID
MNXR32168_i: L-Phenylalanine:2-oxoglutarate aminotransferase | 2-oxoglutarate + L-phenylalanine <-> keto-phenylpyruvate + L-glutamate | intracellular | 2.6.1.1, 2.6.1.24, 2.6.1.42, 2.6.1.5, 2.6.1.57, 2.6.1.58, 2.6.1.60, 2.6.1.7, 2.6.1.9 | SBAL678_RS34435 or hisC or MetaCyc_GJDB_2268_MONOMER or MetaCyc_GJDB_2460_MONOMER | -
MNXR4405_i: Phenylpyruvate:oxygen oxidoreductase (hydroxylating,decarboxylating) | CO(2) + (2-hydroxyphenyl)acetate <-> keto-phenylpyruvate + dioxygen | intracellular | 1.13.11.27 | hppD or MetaCyc_GJDB_2809_MONOMER | -
MNXR4243_i: L-Phenylalanine,tetrahydrobiopterin:oxygen oxidoreductase (4-hydroxylating) | 5,6,7,8-tetrahydrobiopterin + dioxygen + L-phenylalanine <-> H2O + D-erythro-7,8-dihydrobiopterin + L-tyrosine zwitterion | intracellular | 1.14.16.1 | phhA | -
MNXR59176_i: L-Phenylalanine:oxygen 2-oxidoreductase (decarboxylating) | dioxygen + L-phenylalanine <-> CO(2) + 2-phenylacetamide | intracellular | 1.11.1.21, 1.11.1.7 | katG | -
MNXR706_i: 2-phenylacetamide amidohydrolase | H(+) + H2O + 2-phenylacetamide <-> H(+) + NH4(+) + phenylacetate | intracellular | 3.5.1.4 | SBAL678_RS39985 | -
MNXR7121_i: L-phenylalanine:NAD+ oxidoreductase (deaminating) | H2O + NAD(+) + L-phenylalanine <-> H(+) + NADH(2-) + NH4(+) + keto-phenylpyruvate | intracellular | 1.4.1.20, 1.4.1.9 | SBAL678_RS34435 or hisC | -
MNXR353_i: acetaldehyde:NAD+ oxidoreductase (CoA-acetylating) | H(+) + NADH(2-) + acetyl-CoA(4-) <-> CoA + acetaldehyde + NAD(+) | intracellular | 1.2.1.10 | adhE or MetaCyc_GJDB_274_MONOMER or MetaCyc_GJDB_1072_MONOMER or MetaCyc_GJDB_1095_MONOMER or MetaCyc_GJDB_1249_MONOMER | -
MNXR60328_i: (S)-3-hydroxyacyl-CoA:NAD+ oxidoreductase | H(+) + NADH(2-) + 3-oxoadipyl-CoA(5-) <-> 3-hydroxyadipyl-CoA + NAD(+) | intracellular | 1.1.1.157, 1.1.1.35 | fadB or fadJ or MetaCyc_GJDB_20_MONOMER or MetaCyc_GJDB_20_MONOMER_100 or MetaCyc_GJDB_20_MONOMER_101 or MetaCyc_GJDB_20_MONOMER_102 or MetaCyc_GJDB_20_MONOMER_103 or MetaCyc_GJDB_20_MONOMER_104 or MetaCyc_GJDB_20_MONOMER_105 or MetaCyc_GJDB_20_MONOMER_106 or MetaCyc_GJDB_20_MONOMER_107 or MetaCyc_GJDB_20_MONOMER_108 or MetaCyc_GJDB_20_MONOMER_109 or MetaCyc_GJDB_20_MONOMER_110 or MetaCyc_GJDB_20_MONOMER_111 or MetaCyc_GJDB_20_MONOMER_112 or MetaCyc_GJDB_20_MONOMER_113 or MetaCyc_GJDB_20_MONOMER_114 or MetaCyc_GJDB_20_MONOMER_115 or MetaCyc_GJDB_20_MONOMER_116 or MetaCyc_GJDB_20_MONOMER_117 or MetaCyc_GJDB_20_MONOMER_118 or MetaCyc_GJDB_20_MONOMER_119 or MetaCyc_GJDB_20_MONOMER_120 or MetaCyc_GJDB_20_MONOMER_121 or MetaCyc_GJDB_20_MONOMER_122 or MetaCyc_GJDB_20_MONOMER_123 or MetaCyc_GJDB_20_MONOMER_124 or MetaCyc_GJDB_20_MONOMER_125 or MetaCyc_GJDB_20_MONOMER_126 or MetaCyc_GJDB_20_MONOMER_127 or MetaCyc_GJDB_20_MONOMER_128 or MetaCyc_GJDB_20_MONOMER_129 or MetaCyc_GJDB_20_MONOMER_130 or MetaCyc_GJDB_20_MONOMER_131 or MetaCyc_GJDB_20_MONOMER_132 or MetaCyc_GJDB_20_MONOMER_133 or MetaCyc_GJDB_20_MONOMER_134 or MetaCyc_GJDB_20_MONOMER_135 or MetaCyc_GJDB_20_MONOMER_136 or MetaCyc_GJDB_20_MONOMER_137 or MetaCyc_GJDB_20_MONOMER_138 or MetaCyc_GJDB_20_MONOMER_139 or MetaCyc_GJDB_20_MONOMER_140 or MetaCyc_GJDB_20_MONOMER_141 or MetaCyc_GJDB_20_MONOMER_142 or MetaCyc_GJDB_20_MONOMER_143 or MetaCyc_GJDB_20_MONOMER_144 or MetaCyc_GJDB_20_MONOMER_145 or MetaCyc_GJDB_20_MONOMER_146 or MetaCyc_GJDB_20_MONOMER_147 or MetaCyc_GJDB_20_MONOMER_148 or MetaCyc_GJDB_20_MONOMER_149 or MetaCyc_GJDB_20_MONOMER_150 or MetaCyc_GJDB_20_MONOMER_151 or MetaCyc_GJDB_20_MONOMER_152 or MetaCyc_GJDB_20_MONOMER_153 or MetaCyc_GJDB_20_MONOMER_154 or MetaCyc_GJDB_20_MONOMER_155 or MetaCyc_GJDB_20_MONOMER_156 or MetaCyc_GJDB_20_MONOMER_157 or MetaCyc_GJDB_20_MONOMER_158 or MetaCyc_GJDB_20_MONOMER_159 or MetaCyc_GJDB_20_MONOMER_160 or MetaCyc_GJDB_20_MONOMER_161 or MetaCyc_GJDB_20_MONOMER_162 or MetaCyc_GJDB_20_MONOMER_163 or MetaCyc_GJDB_20_MONOMER_164 or MetaCyc_GJDB_20_MONOMER_165 or MetaCyc_GJDB_20_MONOMER_166 or MetaCyc_GJDB_20_MONOMER_167 or MetaCyc_GJDB_20_MONOMER_168 or MetaCyc_GJDB_20_MONOMER_169 or MetaCyc_GJDB_20_MONOMER_170 or MetaCyc_GJDB_20_MONOMER_171 or MetaCyc_GJDB_20_MONOMER_172 or MetaCyc_GJDB_20_MONOMER_173 or MetaCyc_GJDB_20_MONOMER_174 or MetaCyc_GJDB_20_MONOMER_175 or MetaCyc_GJDB_20_MONOMER_176 or MetaCyc_GJDB_20_MONOMER_177 or MetaCyc_GJDB_20_MONOMER_178 or MetaCyc_GJDB_20_MONOMER_179 or MetaCyc_GJDB_20_MONOMER_180 or MetaCyc_GJDB_20_MONOMER_181 or MetaCyc_GJDB_20_MONOMER_182 or MetaCyc_GJDB_20_MONOMER_183 or MetaCyc_GJDB_20_MONOMER_184 or MetaCyc_GJDB_20_MONOMER_185 or MetaCyc_GJDB_20_MONOMER_186 or MetaCyc_GJDB_20_MONOMER_187 or MetaCyc_GJDB_20_MONOMER_188 or MetaCyc_GJDB_20_MONOMER_189 or MetaCyc_GJDB_20_MONOMER_190 or MetaCyc_GJDB_20_MONOMER_191 or MetaCyc_GJDB_20_MONOMER_192 or MetaCyc_GJDB_20_MONOMER_193 or MetaCyc_GJDB_20_MONOMER_194 or MetaCyc_GJDB_20_MONOMER_195 or MetaCyc_GJDB_20_MONOMER_196 or MetaCyc_GJDB_20_MONOMER_197 or MetaCyc_GJDB_20_MONOMER_198 or MetaCyc_GJDB_20_MONOMER_199 or MetaCyc_GJDB_20_MONOMER_200 or MetaCyc_GJDB_20_MONOMER_201 or MetaCyc_GJDB_20_MONOMER_202 or MetaCyc_GJDB_20_MONOMER_203 or MetaCyc_GJDB_20_MONOMER_204 or MetaCyc_GJDB_20_MONOMER_205 or MetaCyc_GJDB_20_MONOMER_206 or MetaCyc_GJDB_20_MONOMER_207 or MetaCyc_GJDB_20_MONOMER_208 or MetaCyc_GJDB_20_MONOMER_209 or MetaCyc_GJDB_20_MONOMER_210 or MetaCyc_GJDB_20_MONOMER_211 or MetaCyc_GJDB_20_MONOMER_212 or MetaCyc_GJDB_20_MONOMER_213 or MetaCyc_GJDB_20_MONOMER_214 or MetaCyc_GJDB_20_MONOMER_215 or MetaCyc_GJDB_20_MONOMER_216 or MetaCyc_GJDB_20_MONOMER_217 or MetaCyc_GJDB_20_MONOMER_218 or MetaCyc_GJDB_20_MONOMER_219 or MetaCyc_GJDB_20_MONOMER_220 or MetaCyc_GJDB_20_MONOMER_221 or MetaCyc_GJDB_20_MONOMER_222 or MetaCyc_GJDB_20_MONOMER_223 or MetaCyc_GJDB_20_MONOMER_224 or MetaCyc_GJDB_20_MONOMER_225 or MetaCyc_GJDB_20_MONOMER_226 or MetaCyc_GJDB_20_MONOMER_227 or MetaCyc_GJDB_20_MONOMER_228 or MetaCyc_GJDB_20_MONOMER_229 or MetaCyc_GJDB_20_MONOMER_230 or MetaCyc_GJDB_20_MONOMER_231 or MetaCyc_GJDB_20_MONOMER_232 or MetaCyc_GJDB_20_MONOMER_233 or MetaCyc_GJDB_20_MONOMER_234 or MetaCyc_GJDB_20_MONOMER_235 or MetaCyc_GJDB_20_MONOMER_236 or MetaCyc_GJDB_20_MONOMER_237 or MetaCyc_GJDB_20_MONOMER_238 or MetaCyc_GJDB_20_MONOMER_239 or MetaCyc_GJDB_20_MONOMER_240 or MetaCyc_GJDB_20_MONOMER_241 or MetaCyc_GJDB_20_MONOMER_242 or MetaCyc_GJDB_20_MONOMER_243 or MetaCyc_GJDB_20_MONOMER_244 or MetaCyc_GJDB_20_MONOMER_245 or MetaCyc_GJDB_20_MONOMER_246 or MetaCyc_GJDB_20_MONOMER_247 or MetaCyc_GJDB_20_MONOMER_248 or MetaCyc_GJDB_20_MONOMER_249 or MetaCyc_GJDB_20_MONOMER_250 or MetaCyc_GJDB_20_MONOMER_251 or MetaCyc_GJDB_20_MONOMER_252 or MetaCyc_GJDB_20_MONOMER_253 or MetaCyc_GJDB_20_MONOMER_254 or MetaCyc_GJDB_20_MONOMER_255 or MetaCyc_GJDB_20_MONOMER_256 or MetaCyc_GJDB_20_MONOMER_257 or MetaCyc_GJDB_20_MONOMER_258 or MetaCyc_GJDB_20_MONOMER_259 or MetaCyc_GJDB_20_MONOMER_260 or MetaCyc_GJDB_20_MONOMER_261 or MetaCyc_GJDB_20_MONOMER_262 or MetaCyc_GJDB_20_MONOMER_263 or MetaCyc_GJDB_20_MONOMER_264 or MetaCyc_GJDB_20_MONOMER_265 or MetaCyc_GJDB_20_MONOMER_266 or MetaCyc_GJDB_20_MONOMER_267 or MetaCyc_GJDB_20_MONOMER_268 or MetaCyc_GJDB_20_MONOMER_269 or MetaCyc_GJDB_20_MONOMER_270 or MetaCyc_GJDB_20_MONOMER_271 or MetaCyc_GJDB_20_MONOMER_272 or MetaCyc_GJDB_20_MONOMER_273 or MetaCyc_GJDB_20_MONOMER_274 or MetaCyc_GJDB_20_MONOMER_275 or MetaCyc_GJDB_20_MONOMER_276 or MetaCyc_GJDB_20_MONOMER_277 or MetaCyc_GJDB_20_MONOMER_278 or MetaCyc_GJDB_20_MONOMER_279 or MetaCyc_GJDB_20_MONOMER_280 or MetaCyc_GJDB_20_MONOMER_281 or MetaCyc_GJDB_20_MONOMER_282 or MetaCyc_GJDB_20_MONOMER_283 or MetaCyc_GJDB_20_MONOMER_284 or MetaCyc_GJDB_20_MONOMER_285 or MetaCyc_GJDB_20_MONOMER_286 or MetaCyc_GJDB_20_MONOMER_287 or MetaCyc_GJDB_20_MONOMER_288 or MetaCyc_GJDB_20_MONOMER_289 or MetaCyc_GJDB_20_MONOMER_290 or MetaCyc_GJDB_20_MONOMER_291 or MetaCyc_GJDB_20_MONOMER_292 or MetaCyc_GJDB_20_MONOMER_293 or MetaCyc_GJDB_20_MONOMER_294 or MetaCyc_GJDB_20_MONOMER_295 or MetaCyc_GJDB_20_MONOMER_296 or MetaCyc_GJDB_20_MONOMER_297 or MetaCyc_GJDB_20_MONOMER_298 or MetaCyc_GJDB_20_MONOMER_299 or MetaCyc_GJDB_20_MONOMER_300 or MetaCyc_GJDB_20_MONOMER_301 or MetaCyc_GJDB_20_MONOMER_302 or MetaCyc_GJDB_20_MONOMER_303 or MetaCyc_GJDB_20_MONOMER_304 or MetaCyc_GJDB_20_MONOMER_305 or MetaCyc_GJDB_20_MONOMER_306 or MetaCyc_GJDB_20_MONOMER_307 or MetaCyc_GJDB_20_MONOMER_308 or MetaCyc_GJDB_20_MONOMER_309 or MetaCyc_GJDB_20_MONOMER_310 or MetaCyc_GJDB_20_MONOMER_311 or MetaCyc_GJDB_20_MONOMER_312 or MetaCyc_GJDB_20_MONOMER_313 or MetaCyc_GJDB_20_MONOMER_314 or MetaCyc_GJDB_20_MONOMER_315 or MetaCyc_GJDB_20_MONOMER_316 or MetaCyc_GJDB_20_MONOMER_317 or MetaCyc_GJDB_20_MONOMER_318 or MetaCyc_GJDB_20_MONOMER_319 or MetaCyc_GJDB_20_MONOMER_320 or MetaCyc_GJDB_20_MONOMER_321 or MetaCyc_GJDB_20_MONOMER_322 or MetaCyc_GJDB_20_MONOMER_323 or MetaCyc_GJDB_20_MONOMER_324 or MetaCyc_GJDB_20_MONOMER_325 or MetaCyc_GJDB_20_MONOMER_326 or MetaCyc_GJDB_20_MONOMER_327 or MetaCyc_GJDB_20_MONOMER_328 or MetaCyc_GJDB_20_MONOMER_329 or MetaCyc_GJDB_20_MONOMER_330 or MetaCyc_GJDB_20_MONOMER_331 or MetaCyc_GJDB_20_MONOMER_332 or MetaCyc_GJDB_20_MONOMER_333 or MetaCyc_GJDB_20_MONOMER_334 or MetaCyc_GJDB_20_MONOMER_335 or MetaCyc_GJDB_20_MONOMER_336 or MetaCyc_GJDB_20_MONOMER_337 or MetaCyc_GJDB_20_MONOMER_338 or MetaCyc_GJDB_20_MONOMER_339 or MetaCyc_GJDB_20_MONOMER_340 or MetaCyc_GJDB_20_MONOMER_341 or MetaCyc_GJDB_20_MONOMER_342 or MetaCyc_GJDB_20_MONOMER_343 or MetaCyc_GJDB_20_MONOMER_344 or MetaCyc_GJDB_20_MONOMER_345 or MetaCyc_GJDB_20_MONOMER_346 or MetaCyc_GJDB_20_MONOMER_347 or MetaCyc_GJDB_20_MONOMER_348 or MetaCyc_GJDB_20_MONOMER_349 or MetaCyc_GJDB_20_MONOMER_350 or MetaCyc_GJDB_20_MONOMER_351 or MetaCyc_GJDB_20_MONOMER_352 or MetaCyc_GJDB_20_MONOMER_353 or MetaCyc_GJDB_20_MONOMER_354 or MetaCyc_GJDB_20_MONOMER_355 or MetaCyc_GJDB_20_MONOMER_356 or MetaCyc_GJDB_20_MONOMER_357 or MetaCyc_GJDB_20_MONOMER_358 or MetaCyc_GJDB_20_MONOMER_359 or MetaCyc_GJDB_20_MONOMER_360 or MetaCyc_GJDB_20_MONOMER_361 or MetaCyc_GJDB_20_MONOMER_362 or MetaCyc_GJDB_20_MONOMER_363 or MetaCyc_GJDB_20_MONOMER_364 or MetaCyc_GJDB_20_MONOMER_365 or MetaCyc_GJDB_20_MONOMER_366 or MetaCyc_GJDB_20_MONOMER_367 or MetaCyc_GJDB_20_MONOMER_368 or MetaCyc_GJDB_20_MONOMER_369 or MetaCyc_GJDB_20_MONOMER_370 or MetaCyc_GJDB_20_MONOMER_371 or MetaCyc_GJDB_20_MONOMER_372 or MetaCyc_GJDB_20_MONOMER_373 or MetaCyc_GJDB_20_MONOMER_374 or MetaCyc_GJDB_20_MONOMER_375 | -
MNXR60329_i: (3S)-3-hydroxyacyl-CoA hydro-lyase | H2O + 2,3-didehydroadipoyl-CoA <-> 3-hydroxyadipyl-CoA | intracellular | 4.2.1.17 | fadB or fadJ | -
MNXR15084_i: Phenylethylalcohol:NAD+ oxidoreductase | H(+) + NADH(2-) + phenylacetaldehyde <-> 2-phenylethanol + NAD(+) | intracellular | 1.1.1.1, 1.1.1.90 | MetaCyc_GJDB_1762_MONOMER | -
MNXR10200_i: L-Phenylalanine:oxygen oxidoreductase (deaminating) | H2O + dioxygen + L-phenylalanine <-> NH4(+) + keto-phenylpyruvate + hydrogen peroxide | intracellular | 1.4.3.2 | SBAL678_RS34435 or hisC | -
MNXR8072_i: L-phenylalanine:pyruvate aminotransferase | pyruvate + L-phenylalanine <-> keto-phenylpyruvate + L-alanine zwitterion | intracellular | 2.6.1.58 | SBAL678_RS34435 or hisC | -
MNXR4073_i: Phenylacetate:CoA ligase | diphosphate(3-) + AMP + phenylacetyl-CoA(4-) <-> CoA + ATP + phenylacetate | intracellular | 6.2.1.-, 6.2.1.30 | - | -
MNXR19040_i: phenylacetyl-CoA:oxygen oxidoreductase (1,2-epoxidizing) | H2O + 2-(1,2-epoxy-1,2-dihydrophenyl)acetyl-CoA + NADP(+) <-> H(+) + dioxygen + phenylacetyl-CoA(4-) + NADPH | intracellular | 1.14.13.149 | - | -
MNXR61239_i: 2-oxepin-2(3H)-ylideneacetyl-CoA hydrolyase | H2O + oxepin-CoA <-> 3-oxo-5,6-dehydrosuberyl-CoA semialdehyde | intracellular | 3.7.1.16 | - | -
MNXR61234_i: 3-oxo-5,6-dehydrosuberyl-CoA semialdehyde:NADP+ oxidoreductase | H2O + 3-oxo-5,6-dehydrosuberyl-CoA semialdehyde + NADP(+) <-> 2 H(+) + 3-oxo-5,6-dehydrosuberyl-CoA + NADPH | intracellular | 1.17.1.7 | - | -
MNXR19039_i: 2-(1,2-epoxy-1,2-dihydrophenyl)acetyl-CoA isomerase | oxepin-CoA <-> 2-(1,2-epoxy-1,2-dihydrophenyl)acetyl-CoA | intracellular | 5.3.3.18 | MetaCyc_GJDB_856_MONOMER | -

Genes: hppD, MetaCyc_GJDB_2809_MONOMER, SBAL678_RS34435, hisC, MetaCyc_GJDB_2268_MONOMER, MetaCyc_GJDB_2460_MONOMER, SBAL678_RS39985, phhA, katG, adhE, MetaCyc_GJDB_274_MONOMER, MetaCyc_GJDB_1072_MONOMER, MetaCyc_GJDB_1095_MONOMER, MetaCyc_GJDB_1249_MONOMER, fadB, fadJ, MetaCyc_GJDB_20_MONOMER, MetaCyc_GJDB_20_MONOMER_100, MetaCyc_GJDB_20_MONOMER_101, MetaCyc_GJDB_20_MONOMER_102, MetaCyc_GJDB_20_MONOMER_103, MetaCyc_GJDB_20_MONOMER_104, MetaCyc_GJDB_20_MONOMER_105, MetaCyc_GJDB_20_MONOMER_106, MetaCyc_GJDB_20_MONOMER_107, MetaCyc_GJDB_20_MONOMER_108, MetaCyc_GJDB_20_MONOMER_109, MetaCyc_GJDB_20_MONOMER_110, MetaCyc_GJDB_20_MONOMER_111, MetaCyc_GJDB_20_MONOMER_112, MetaCyc_GJDB_20_MONOMER_113, MetaCyc_GJDB_20_MONOMER_114, MetaCyc_GJDB_20_MONOMER_115, MetaCyc_GJDB_20_MONOMER_116, MetaCyc_GJDB_20_MONOMER_117, MetaCyc_GJDB_20_MONOMER_118, MetaCyc_GJDB_20_MONOMER_119, MetaCyc_GJDB_20_MONOMER_120, MetaCyc_GJDB_20_MONOMER_121, MetaCyc_GJDB_20_MONOMER_122, MetaCyc_GJDB_20_MONOMER_123, MetaCyc_GJDB_20_MONOMER_124, MetaCyc_GJDB_20_MONOMER_125, MetaCyc_GJDB_20_MONOMER_126, MetaCyc_GJDB_20_MONOMER_127, MetaCyc_GJDB_20_MONOMER_128, MetaCyc_GJDB_20_MONOMER_129, MetaCyc_GJDB_20_MONOMER_130, MetaCyc_GJDB_20_MONOMER_131, MetaCyc_GJDB_20_MONOMER_132, MetaCyc_GJDB_20_MONOMER_133, MetaCyc_GJDB_20_MONOMER_134, MetaCyc_GJDB_20_MONOMER_135, MetaCyc_GJDB_20_MONOMER_136, MetaCyc_GJDB_20_MONOMER_137, MetaCyc_GJDB_20_MONOMER_138, MetaCyc_GJDB_20_MONOMER_139, MetaCyc_GJDB_20_MONOMER_140, MetaCyc_GJDB_20_MONOMER_141, MetaCyc_GJDB_20_MONOMER_142, MetaCyc_GJDB_20_MONOMER_143, MetaCyc_GJDB_20_MONOMER_144, MetaCyc_GJDB_20_MONOMER_145, MetaCyc_GJDB_20_MONOMER_146, MetaCyc_GJDB_20_MONOMER_147, MetaCyc_GJDB_20_MONOMER_148, MetaCyc_GJDB_20_MONOMER_149, MetaCyc_GJDB_20_MONOMER_150, MetaCyc_GJDB_20_MONOMER_151, MetaCyc_GJDB_20_MONOMER_152, MetaCyc_GJDB_20_MONOMER_153, MetaCyc_GJDB_20_MONOMER_154, MetaCyc_GJDB_20_MONOMER_155, MetaCyc_GJDB_20_MONOMER_156, MetaCyc_GJDB_20_MONOMER_157, MetaCyc_GJDB_20_MONOMER_158, MetaCyc_GJDB_20_MONOMER_159, MetaCyc_GJDB_20_MONOMER_160, MetaCyc_GJDB_20_MONOMER_161, MetaCyc_GJDB_20_MONOMER_162, MetaCyc_GJDB_20_MONOMER_163, MetaCyc_GJDB_20_MONOMER_164, MetaCyc_GJDB_20_MONOMER_165, MetaCyc_GJDB_20_MONOMER_166, MetaCyc_GJDB_20_MONOMER_167, MetaCyc_GJDB_20_MONOMER_168, MetaCyc_GJDB_20_MONOMER_169, MetaCyc_GJDB_20_MONOMER_170, MetaCyc_GJDB_20_MONOMER_171, MetaCyc_GJDB_20_MONOMER_172, MetaCyc_GJDB_20_MONOMER_173, MetaCyc_GJDB_20_MONOMER_174, MetaCyc_GJDB_20_MONOMER_175, MetaCyc_GJDB_20_MONOMER_176, MetaCyc_GJDB_20_MONOMER_177, MetaCyc_GJDB_20_MONOMER_178, MetaCyc_GJDB_20_MONOMER_179, MetaCyc_GJDB_20_MONOMER_180, MetaCyc_GJDB_20_MONOMER_181, MetaCyc_GJDB_20_MONOMER_182, MetaCyc_GJDB_20_MONOMER_183, MetaCyc_GJDB_20_MONOMER_184, MetaCyc_GJDB_20_MONOMER_185, MetaCyc_GJDB_20_MONOMER_186, MetaCyc_GJDB_20_MONOMER_187, MetaCyc_GJDB_20_MONOMER_188, MetaCyc_GJDB_20_MONOMER_189, MetaCyc_GJDB_20_MONOMER_190, MetaCyc_GJDB_20_MONOMER_191, MetaCyc_GJDB_20_MONOMER_192, MetaCyc_GJDB_20_MONOMER_193, MetaCyc_GJDB_20_MONOMER_194, MetaCyc_GJDB_20_MONOMER_195, MetaCyc_GJDB_20_MONOMER_196, MetaCyc_GJDB_20_MONOMER_197, MetaCyc_GJDB_20_MONOMER_198, MetaCyc_GJDB_20_MONOMER_199, MetaCyc_GJDB_20_MONOMER_200, MetaCyc_GJDB_20_MONOMER_201, MetaCyc_GJDB_20_MONOMER_202, MetaCyc_GJDB_20_MONOMER_203, MetaCyc_GJDB_20_MONOMER_204, MetaCyc_GJDB_20_MONOMER_205, MetaCyc_GJDB_20_MONOMER_206, MetaCyc_GJDB_20_MONOMER_207, MetaCyc_GJDB_20_MONOMER_208, MetaCyc_GJDB_20_MONOMER_209, MetaCyc_GJDB_20_MONOMER_210, MetaCyc_GJDB_20_MONOMER_211, MetaCyc_GJDB_20_MONOMER_212, MetaCyc_GJDB_20_MONOMER_213, MetaCyc_GJDB_20_MONOMER_214, MetaCyc_GJDB_20_MONOMER_215, MetaCyc_GJDB_20_MONOMER_216, MetaCyc_GJDB_20_MONOMER_217, MetaCyc_GJDB_20_MONOMER_218, MetaCyc_GJDB_20_MONOMER_219, MetaCyc_GJDB_20_MONOMER_220, MetaCyc_GJDB_20_MONOMER_221, MetaCyc_GJDB_20_MONOMER_222, MetaCyc_GJDB_20_MONOMER_223, MetaCyc_GJDB_20_MONOMER_224, MetaCyc_GJDB_20_MONOMER_225, MetaCyc_GJDB_20_MONOMER_226, MetaCyc_GJDB_20_MONOMER_227, MetaCyc_GJDB_20_MONOMER_228, MetaCyc_GJDB_20_MONOMER_229, MetaCyc_GJDB_20_MONOMER_230, MetaCyc_GJDB_20_MONOMER_231, MetaCyc_GJDB_20_MONOMER_232, MetaCyc_GJDB_20_MONOMER_233, MetaCyc_GJDB_20_MONOMER_234, MetaCyc_GJDB_20_MONOMER_235, MetaCyc_GJDB_20_MONOMER_236, MetaCyc_GJDB_20_MONOMER_237, MetaCyc_GJDB_20_MONOMER_238, MetaCyc_GJDB_20_MONOMER_239, MetaCyc_GJDB_20_MONOMER_240, MetaCyc_GJDB_20_MONOMER_241, MetaCyc_GJDB_20_MONOMER_242, MetaCyc_GJDB_20_MONOMER_243, MetaCyc_GJDB_20_MONOMER_244, MetaCyc_GJDB_20_MONOMER_245, MetaCyc_GJDB_20_MONOMER_246, MetaCyc_GJDB_20_MONOMER_247, MetaCyc_GJDB_20_MONOMER_248, MetaCyc_GJDB_20_MONOMER_249, MetaCyc_GJDB_20_MONOMER_250, MetaCyc_GJDB_20_MONOMER_251, MetaCyc_GJDB_20_MONOMER_252, MetaCyc_GJDB_20_MONOMER_253, MetaCyc_GJDB_20_MONOMER_254, MetaCyc_GJDB_20_MONOMER_255, MetaCyc_GJDB_20_MONOMER_256, MetaCyc_GJDB_20_MONOMER_257, MetaCyc_GJDB_20_MONOMER_258, MetaCyc_GJDB_20_MONOMER_259, MetaCyc_GJDB_20_MONOMER_260, MetaCyc_GJDB_20_MONOMER_261, MetaCyc_GJDB_20_MONOMER_262, MetaCyc_GJDB_20_MONOMER_263, MetaCyc_GJDB_20_MONOMER_264, MetaCyc_GJDB_20_MONOMER_265, MetaCyc_GJDB_20_MONOMER_266, MetaCyc_GJDB_20_MONOMER_267, MetaCyc_GJDB_20_MONOMER_268, MetaCyc_GJDB_20_MONOMER_269, MetaCyc_GJDB_20_MONOMER_270, MetaCyc_GJDB_20_MONOMER_271, MetaCyc_GJDB_20_MONOMER_272, MetaCyc_GJDB_20_MONOMER_273, MetaCyc_GJDB_20_MONOMER_274, MetaCyc_GJDB_20_MONOMER_275, MetaCyc_GJDB_20_MONOMER_276, MetaCyc_GJDB_20_MONOMER_277, MetaCyc_GJDB_20_MONOMER_278, MetaCyc_GJDB_20_MONOMER_279, MetaCyc_GJDB_20_MONOMER_280, MetaCyc_GJDB_20_MONOMER_281, MetaCyc_GJDB_20_MONOMER_282, MetaCyc_GJDB_20_MONOMER_283, MetaCyc_GJDB_20_MONOMER_284, MetaCyc_GJDB_20_MONOMER_285, MetaCyc_GJDB_20_MONOMER_286, MetaCyc_GJDB_20_MONOMER_287, MetaCyc_GJDB_20_MONOMER_288, MetaCyc_GJDB_20_MONOMER_289, MetaCyc_GJDB_20_MONOMER_290, MetaCyc_GJDB_20_MONOMER_291, MetaCyc_GJDB_20_MONOMER_292, MetaCyc_GJDB_20_MONOMER_293, MetaCyc_GJDB_20_MONOMER_294, MetaCyc_GJDB_20_MONOMER_295, MetaCyc_GJDB_20_MONOMER_296, MetaCyc_GJDB_20_MONOMER_297, MetaCyc_GJDB_20_MONOMER_298, MetaCyc_GJDB_20_MONOMER_299, MetaCyc_GJDB_20_MONOMER_300, MetaCyc_GJDB_20_MONOMER_301, MetaCyc_GJDB_20_MONOMER_302, MetaCyc_GJDB_20_MONOMER_303, MetaCyc_GJDB_20_MONOMER_304, MetaCyc_GJDB_20_MONOMER_305, MetaCyc_GJDB_20_MONOMER_306, MetaCyc_GJDB_20_MONOMER_307, MetaCyc_GJDB_20_MONOMER_308, MetaCyc_GJDB_20_MONOMER_309, MetaCyc_GJDB_20_MONOMER_310, MetaCyc_GJDB_20_MONOMER_311, MetaCyc_GJDB_20_MONOMER_312, MetaCyc_GJDB_20_MONOMER_313, MetaCyc_GJDB_20_MONOMER_314, MetaCyc_GJDB_20_MONOMER_315, MetaCyc_GJDB_20_MONOMER_316, MetaCyc_GJDB_20_MONOMER_317, MetaCyc_GJDB_20_MONOMER_318, MetaCyc_GJDB_20_MONOMER_319, MetaCyc_GJDB_20_MONOMER_320, MetaCyc_GJDB_20_MONOMER_321, MetaCyc_GJDB_20_MONOMER_322, MetaCyc_GJDB_20_MONOMER_323, MetaCyc_GJDB_20_MONOMER_324, MetaCyc_GJDB_20_MONOMER_325, MetaCyc_GJDB_20_MONOMER_326, MetaCyc_GJDB_20_MONOMER_327, MetaCyc_GJDB_20_MONOMER_328, MetaCyc_GJDB_20_MONOMER_329, MetaCyc_GJDB_20_MONOMER_330, MetaCyc_GJDB_20_MONOMER_331, MetaCyc_GJDB_20_MONOMER_332, MetaCyc_GJDB_20_MONOMER_333, MetaCyc_GJDB_20_MONOMER_334, MetaCyc_GJDB_20_MONOMER_335, MetaCyc_GJDB_20_MONOMER_336, MetaCyc_GJDB_20_MONOMER_337, MetaCyc_GJDB_20_MONOMER_338, MetaCyc_GJDB_20_MONOMER_339, MetaCyc_GJDB_20_MONOMER_340, MetaCyc_GJDB_20_MONOMER_341, MetaCyc_GJDB_20_MONOMER_342, MetaCyc_GJDB_20_MONOMER_343, MetaCyc_GJDB_20_MONOMER_344, MetaCyc_GJDB_20_MONOMER_345, MetaCyc_GJDB_20_MONOMER_346, MetaCyc_GJDB_20_MONOMER_347, MetaCyc_GJDB_20_MONOMER_348, MetaCyc_GJDB_20_MONOMER_349, MetaCyc_GJDB_20_MONOMER_350, MetaCyc_GJDB_20_MONOMER_351, MetaCyc_GJDB_20_MONOMER_352, MetaCyc_GJDB_20_MONOMER_353, MetaCyc_GJDB_20_MONOMER_354, MetaCyc_GJDB_20_MONOMER_355, MetaCyc_GJDB_20_MONOMER_356, MetaCyc_GJDB_20_MONOMER_357, MetaCyc_GJDB_20_MONOMER_358, MetaCyc_GJDB_20_MONOMER_359, MetaCyc_GJDB_20_MONOMER_360, MetaCyc_GJDB_20_MONOMER_361, MetaCyc_GJDB_20_MONOMER_362, MetaCyc_GJDB_20_MONOMER_363, MetaCyc_GJDB_20_MONOMER_364, MetaCyc_GJDB_20_MONOMER_365, MetaCyc_GJDB_20_MONOMER_366, MetaCyc_GJDB_20_MONOMER_367, MetaCyc_GJDB_20_MONOMER_368, MetaCyc_GJDB_20_MONOMER_369, MetaCyc_GJDB_20_MONOMER_370, MetaCyc_GJDB_20_MONOMER_371, MetaCyc_GJDB_20_MONOMER_372, MetaCyc_GJDB_20_MONOMER_373, MetaCyc_GJDB_20_MONOMER_374, MetaCyc_GJDB_20_MONOMER_375, MetaCyc_GJDB_1762_MONOMER, MetaCyc_GJDB_856_MONOMER